Nucleotides in an organism or community that the file does not name
Subsystem of iUsti_purged (iAMB-RWTH-Aachen/Ustilago_maydis-GEM), a genome-scale metabolic model of an organism or community that the file does not name. It holds 10 reactions.
The model file names no subsystems; reactions are grouped by the subsystem or pathway that their identifiers have in BiGG, VMH, KEGG or MetaCyc, so a group may be only a fragment of its pathway.

reaction | equation | compartment | EC | gene rule | PMID
ADK3m: RXN-14074 | ADP + GDP ⇌ AMP + GTP | cytoplasm | 2.7.4.10, 2.7.4.4 | - | -
CYTDK2m: CYTIKIN-RXN | ATP + cytidine → ADP + CMP + H+ | cytoplasm | 2.7.1.213, 2.7.1.48 | - | -
GK1m: GUANYL-KIN-RXN | ATP + GMP → ADP + GDP | cytoplasm | 2.7.4.8 | - | -
NDP7g: RXN-12197 | H2O + UDP → H+ + phosphate + UMP | cytoplasm | 3.1.3.2, 3.6.1.5, 3.6.1.6 | - | -
UMPKn: RXN-12002 | ATP + UMP → ADP + UDP | cytoplasm | 2.7.4.14, 2.7.4.22, 2.7.4.4 | - | -
NDPK10n: RXN-14228 | ATP + dIDP ⇌ ADP + dITP | cytoplasm | 2.7.4.6 | - | -
SADT: SULFATE-ADENYLYLTRANS-RXN | ATP + H+ + sulfate → adenosine 5'-phosphosulfate + diphosphate | cytoplasm | 2.7.7.4 | - | -
TRDRm: THIOREDOXIN-REDUCT-NADPH-RXN | H+ + NADPH + an oxidized thioredoxin → NADP+ + a reduced thioredoxin | cytoplasm | 1.6.4.5, 1.8.1.9 | - | -
CYTK2n: RXN-7913 | ATP + dCMP → ADP + dCDP | cytoplasm | 2.7.4.13, 2.7.4.14, 2.7.4.25 | - | -
NDP6: RXN-14187 | dCDP + H2O → dCMP + H+ + phosphate | cytoplasm | 3.6.1.12, 3.6.1.6 | - | -